One subsystem of ModelinRefCondition_acald (SystemsBioinformatics/cbmpy), a genome-scale metabolic model of an organism or community that the file does not name: 10 reactions.
The model file names no subsystems; reactions are grouped by the subsystem or pathway that their identifiers have in BiGG, VMH, KEGG or MetaCyc, so a group may be only a fragment of its pathway.

1. UDP-6-sulfo-6-deoxyglucose sulfohydrolase, EC 3.13.1.1
   H+ + UDPglucose + Sulfite -> H2O + UDP-6-sulfoquinovose  (cytosol)

2. sulfoquinovosyltransferase  (n-C18_2)
   H2O + 1,2-Diacyl-sn-glycerol (dioctadec-9-12-dienoyl, n-C18_2) + UDP-6-sulfoquinovose -> H+ + UDP + Sulfoquinovosyldiacylglycerol (n-C18_2)  (cytosol)

3. sulfoquinovosyltransferase  (n-C18_0)
   H2O + 1,2-Diacyl-sn-glycerol (dioctadecanoyl, n-C18_0) + UDP-6-sulfoquinovose -> H+ + UDP + Sulfoquinovosyldiacylglycerol (n-C18_0)  (cytosol)

4. sulfoquinovosyltransferase  (n-C18_1)
   H2O + 1,2-Diacyl-sn-glycerol (dioctadec-9-enoyl, n-C18_1) + UDP-6-sulfoquinovose -> H+ + UDP + Sulfoquinovosyldiacylglycerol (n-C18_1)  (cytosol)

5. sulfoquinovosyltransferase  (n-C18_4)
   H2O + 1,2-Diacyl-sn-glycerol (dioctadec-6-9-12-15-tetraenoyl, n-C18_4) + UDP-6-sulfoquinovose -> H+ + UDP + Sulfoquinovosyldiacylglycerol (n-C18_4)  (cytosol)

6. sulfoquinovosyltransferase  (n-C18_3)
   H2O + 1,2-Diacyl-sn-glycerol (dioctadec-9-12-15-trienoyl, n-C18_3) + UDP-6-sulfoquinovose -> H+ + UDP + Sulfoquinovosyldiacylglycerol (n-C18_3)  (cytosol)

7. sulfoquinovosyltransferase  (n-C16_1)
   H2O + 1,2-Diacyl-sn-glycerol (dihexadec-9-enoyl, n-C16_1) + UDP-6-sulfoquinovose -> H+ + UDP + Sulfoquinovosyldiacylglycerol (n-C16_1)  (cytosol)

8. sulfoquinovosyltransferase  (n-C16_0)
   H2O + 1,2-Diacyl-sn-glycerol (dihexadecanoyl, n-C16_0) + UDP-6-sulfoquinovose -> H+ + UDP + Sulfoquinovosyldiacylglycerol (n-C16_0)  (cytosol)

9. sulfoquinovosyltransferase  (n-C18_1)
   H2O + 1,2-Diacyl-sn-glycerol (dioctadec-11-enoyl, n-C18_1) + UDP-6-sulfoquinovose -> H+ + UDP + Sulfoquinovosyldiacylglycerol (n-C18_1)  (cytosol)

10. sulfoquinovosyltransferase  (n-C18_3)
   H2O + 1,2-Diacyl-sn-glycerol (dioctadec-6-9-12-trienoyl, n-C18_3) + UDP-6-sulfoquinovose -> H+ + UDP + Sulfoquinovosyldiacylglycerol (n-C18_3)  (cytosol)

Subsystem: Sulfolipid Biosynthesis